Pentose phosphate pathway in Faecalitalea cylindroides T2 87
Subsystem of EMBL GEMs Faecalitalea cylindroides T2 87, a genome-scale metabolic model of Faecalitalea cylindroides T2 87. It holds 8 reactions and 6 genes.
The model file names no subsystems; reactions are grouped by the subsystem or pathway that their identifiers have in BiGG, VMH, KEGG or MetaCyc, so a group may be only a fragment of its pathway.

reaction | equation | compartment | EC | gene rule | PMID
Glucose 6 phosphate isomerase | D-Glucose 6-phosphate ⇌ Beta D glucose 6 phosphate | cytosol | 5.3.1.9 | WP_015535207.1 | -
Beta-D-Glucose-6-phosphate NADP+ 1-oxoreductase | NADP+ + Beta D glucose 6 phosphate → 6-phospho-D-glucono-1,5-lactone + H+ + NADPH | cytosol | 1.1.1.49 | - | -
6-phosphogluconolactonase | 6-phospho-D-glucono-1,5-lactone + H2O → 6-Phospho-D-gluconate + H+ | cytosol | 3.1.1.31 | - | -
Ribose-5-phosphate isomerase | Alpha-D-Ribose 5-phosphate ⇌ D-Ribulose 5-phosphate | cytosol | 5.3.1.6 | rpiB | -
Ribulose 5-phosphate 3-epimerase | D-Ribulose 5-phosphate ⇌ D-Xylulose 5-phosphate | cytosol | 5.1.3.1 | WP_015535255.1 | -
Transketolase | Alpha-D-Ribose 5-phosphate + D-Xylulose 5-phosphate ⇌ Glyceraldehyde 3-phosphate + Sedoheptulose 7-phosphate | cytosol | 2.2.1.1 | WP_015535690.1 and PND65_RS09090 | -
Transaldolase | Glyceraldehyde 3-phosphate + Sedoheptulose 7-phosphate ⇌ D-Erythrose 4-phosphate + D-Fructose 6-phosphate | cytosol | 2.2.1.2 | PND65_RS04210 | -
Transketolase | D-Erythrose 4-phosphate + D-Xylulose 5-phosphate ⇌ D-Fructose 6-phosphate + Glyceraldehyde 3-phosphate | cytosol | 2.2.1.1 | WP_015535690.1 and PND65_RS09090 | -

Genes: WP_015535207.1, WP_015535255.1, rpiB, PND65_RS04210, WP_015535690.1, PND65_RS09090